Reactions with no subsystem in an organism or community that the file does not name (part 1 of 2)
Subsystem of bin40.fa_assembly.RAST.mdl (vicru93/Community-scale-metabolic-modelling-in-AD), a genome-scale metabolic model of an organism or community that the file does not name. It holds 122 reactions and 271 genes.

reaction | equation | compartment | EC | gene rule | PMID
FACOAL160(ISO) | ATP + CoA + fa6 → PPi + AMP + fa6coa | cytosol | 6.2.1.3 | bin40.fa_assembly.RAST.CDS.1374 and bin40.fa_assembly.RAST.CDS.3087 and bin40.fa_assembly.RAST.CDS.3087_mRNA and bin40.fa_assembly.RAST.CDS.3117_mRNA and bin40.fa_assembly.RAST.CDS.2457 and bin40.fa_assembly.RAST.CDS.3117 and bin40.fa_assembly.RAST.CDS.1374_mRNA and bin40.fa_assembly.RAST.CDS.2457_mRNA | -
[Acyl-carrier-protein] acetyltransferase | CoA + Myristoyl-ACP ⇌ Myristoyl-CoA + ACP | cytosol | - | bin40.fa_assembly.RAST.CDS.2763_mRNA and bin40.fa_assembly.RAST.CDS.2763 | -
GramNegativeBiomass | 0.0185166 DNA + 0.520917 Protein + 0.0580167 mRNA + 0.00665309 CoA + 0.00665309 ACP + 0.00665309 NAD + 0.00665309 NADP + 0.00665309 K+ + 0.00665309 Mg + 0.00665309 fe3 + 0.00665309 Ca2+ + 0.00665309 Cl- + 0.00665309 Co2+ + 0.00665309 Cu2+ + 0.00665309 FAD + 0.00665309 Fe2+ + 0.00665309 Mn2+ + 0.00665309 Sulfate + 0.00665309 Zn2+ + 0.00665309 Pyridoxal phosphate + 0.00665309 Riboflavin + 0.00665309 S-Adenosyl-L-methionine + 0.00665309 10-Formyltetrahydrofolate + 0.00665309 Tetrahydrofolate + 0.00665309 5-Methyltetrahydrofolate + 0.00665309 GSH + 0.00665309 Heme + 0.00665309 Siroheme + 0.00665309 Spermidine + 0.00665309 Putrescine + 0.00665309 TPP + 0.00665309 Ubiquinone-8 + 0.00665309 2-Demethylmenaquinone 8 + 0.00665309 Menaquinone 8 + 0.00665309 Calomide + 0.00665309 BIOT + 0.00665309 FMN + 0.00665309 UDP-N-acetylglucosamine + 0.0225795 Stearoylcardiolipin (B. subtilis) + 0.0225795 Phosphatidylglycerol dioctadecanoyl + 0.0225795 phosphatidylethanolamine dioctadecanoyl + 0.00300115 Stearoyllipoteichoic acid (n=24), linked, unsubstituted + 0.00300115 Stearoyllipoteichoic acid (n=24), linked, glucose substituted + 0.00300115 Stearoyllipoteichoic acid (n=24), linked, N-acetyl-D-glucosamine + 0.00300115 Stearoyllipoteichoic acid (n=24), linked, D-alanine substituted + 0.00300115 glycerol teichoic acid (n=45), linked, unsubstituted + 0.00300115 glycerol teichoic acid (n=45), linked, D-ala substituted + 0.00300115 glycerol teichoic acid (n=45), linked, glucose substituted + 0.00300115 tcam + 0.00300115 Bactoprenyl diphosphate + 0.00300115 Peptidoglycan polymer (n subunits) + 40 ATP + 40 H2O → 0.00665309 apo-ACP + 39.9933 Phosphate + 0.00665309 Dimethylbenzimidazole + 0.00665309 Cobinamide + 0.0120046 Peptidoglycan polymer (n-1 subunits) + 40 ADP + 40 H+ + Biomass | cytosol | - | - | -
Teichoic acid (glucose substituted) export | Prenol-45n teichoic acid-glucose substituted + Peptidoglycan polymer (n-1 subunits) ⇌ H+ + Undecaprenylphosphate + glycerol teichoic acid (n=45), linked, glucose substituted | cytosol | 3.6.3.40 | bin40.fa_assembly.RAST.CDS.3265_mRNA and bin40.fa_assembly.RAST.CDS.1606_mRNA and bin40.fa_assembly.RAST.CDS.1606 and bin40.fa_assembly.RAST.CDS.3265 | -
Teichoic acid (unsubstituted) export | Prenol-45n teichoic acid + Peptidoglycan polymer (n-1 subunits) ⇌ H+ + Undecaprenylphosphate + glycerol teichoic acid (n=45), linked, unsubstituted | cytosol | 3.6.3.40 | bin40.fa_assembly.RAST.CDS.3265_mRNA and bin40.fa_assembly.RAST.CDS.1606_mRNA and bin40.fa_assembly.RAST.CDS.1606 and bin40.fa_assembly.RAST.CDS.3265 | -
Teichoic acid (D-alanine substituted) export | Prenol-45n teichoic acid-alanine substituted + Peptidoglycan polymer (n-1 subunits) ⇌ H+ + Undecaprenylphosphate + glycerol teichoic acid (n=45), linked, D-ala substituted | cytosol | 3.6.3.40 | bin40.fa_assembly.RAST.CDS.3265_mRNA and bin40.fa_assembly.RAST.CDS.1606_mRNA and bin40.fa_assembly.RAST.CDS.1606 and bin40.fa_assembly.RAST.CDS.3265 | -
Peptidoglycan subunit synthesis | Undecaprenyl-diphospho-N-acetylmuramoyl--N-acetylglucosamine-L-ala-D-glu-meso-2-6-diaminopimeloyl-D-ala-D-ala + Peptidoglycan polymer (n-1 subunits) ⇌ Bactoprenyl diphosphate + Peptidoglycan polymer (n subunits) | cytosol | - | bin40.fa_assembly.RAST.CDS.84 | -
stearoyl-cardiolipin synthase | 2 Phosphatidylglycerol dioctadecanoyl ⇌ Glycerol + Stearoylcardiolipin (B. subtilis) | cytosol | - | bin40.fa_assembly.RAST.CDS.673_mRNA and bin40.fa_assembly.RAST.CDS.673 | -
isoheptadecanoyl-cardiolipin synthase | 2 Diisoheptadecanoylphosphatidylglycerol ⇌ Glycerol + Isoheptadecanoylcardiolipin (B. subtilis) | cytosol | - | bin40.fa_assembly.RAST.CDS.673_mRNA and bin40.fa_assembly.RAST.CDS.673 | -
anteisoheptadecanoyl-cardiolipin synthase | 2 Dianteisoheptadecanoylphosphatidylglycerol ⇌ Glycerol + Anteisoheptadecanoylcardiolipin (B. subtilis) | cytosol | - | bin40.fa_assembly.RAST.CDS.673_mRNA and bin40.fa_assembly.RAST.CDS.673 | -
myristoyl-cardiolipin synthase | 2 Phosphatidylglycerol ditetradecanoyl ⇌ Glycerol + Myristoylcardiolipin (B. subtilis) | cytosol | - | bin40.fa_assembly.RAST.CDS.673_mRNA and bin40.fa_assembly.RAST.CDS.673 | -
isohexadecanoyl-cardiolipin synthase | 2 Diisohexadecanoylphosphatidylglycerol ⇌ Glycerol + Isohexadecanoylcardiolipin (B. subtilis) | cytosol | - | bin40.fa_assembly.RAST.CDS.673_mRNA and bin40.fa_assembly.RAST.CDS.673 | -
isopentadecanoyl-cardiolipin synthase | 2 Diisopentadecanoylphosphatidylglycerol ⇌ Glycerol + Isopentadecanoylcardiolipin (B. subtilis) | cytosol | - | bin40.fa_assembly.RAST.CDS.673_mRNA and bin40.fa_assembly.RAST.CDS.673 | -
palmitoyl-cardiolipin synthase | 2 Phosphatidylglycerol dihexadecanoyl ⇌ Glycerol + Palmitoylcardiolipin (B. subtilis) | cytosol | - | bin40.fa_assembly.RAST.CDS.673_mRNA and bin40.fa_assembly.RAST.CDS.673 | -
isotetradecanoyl-cardiolipin synthase | 2 Diisotetradecanoylphosphatidylglycerol ⇌ Glycerol + Isotetradecanoylcardiolipin (B. subtilis) | cytosol | - | bin40.fa_assembly.RAST.CDS.673_mRNA and bin40.fa_assembly.RAST.CDS.673 | -
anteisopentadecanoyl-cardiolipin synthase | 2 Dianteisopentadecanoylphosphatidylglycerol ⇌ Glycerol + Anteisopentadecanoylcardiolipin (B. subtilis) | cytosol | - | bin40.fa_assembly.RAST.CDS.673_mRNA and bin40.fa_assembly.RAST.CDS.673 | -
isohexadecanoyl-phosphatidate cytidylyltransferase | CTP + 1,2-diisohexadecanoyl-sn-glycerol 3-phosphate → PPi + H+ + CDP-1,2-diisohexadecanoylglycerol | cytosol | 2.7.7.41 | bin40.fa_assembly.RAST.CDS.2329_mRNA and bin40.fa_assembly.RAST.CDS.2329 | -
isohexadecanoyl-CDPdiacylglycerol-serine O-phosphatidyltransferase | L-Serine + CDP-1,2-diisohexadecanoylglycerol → CMP + 2 H+ + Diisohexadecanoylphosphatidylserine | cytosol | 2.7.8.8 | bin40.fa_assembly.RAST.CDS.2757 | -
isohexadecanoyl-phosphatidylserine decarboxylase | 2 H+ + Diisohexadecanoylphosphatidylserine → CO2 + Diisohexadecanoylphosphatidylethanolamine | cytosol | 4.1.1.65 | bin40.fa_assembly.RAST.CDS.2756 and bin40.fa_assembly.RAST.CDS.2756_mRNA | -
isohexadecanoyl-CDPdiacylglycerol:sn-glycerol-3-phosphate 3-phosphatidyltransferase | Glycerol-3-phosphate + CDP-1,2-diisohexadecanoylglycerol ⇌ CMP + Diisohexadecanoylphosphatidylglycerophosphate | cytosol | 2.7.8.5 | bin40.fa_assembly.RAST.CDS.2139 and bin40.fa_assembly.RAST.CDS.2139_mRNA | -
Gly-Phe aminopeptidase | H2O + Gly-Phe ⇌ Glycine + L-Phenylalanine | cytosol | 3.4.11.2 | (bin40.fa_assembly.RAST.CDS.247_mRNA and bin40.fa_assembly.RAST.CDS.247) or (bin40.fa_assembly.RAST.CDS.353 and bin40.fa_assembly.RAST.CDS.353_mRNA and bin40.fa_assembly.RAST.CDS.2107_mRNA and bin40.fa_assembly.RAST.CDS.2107) | -
aminopeptidase | H2O + L-alanylglycine ⇌ Glycine + L-Alanine | cytosol | 3.4.13.18 | (bin40.fa_assembly.RAST.CDS.247_mRNA and bin40.fa_assembly.RAST.CDS.247) or (bin40.fa_assembly.RAST.CDS.353 and bin40.fa_assembly.RAST.CDS.353_mRNA and bin40.fa_assembly.RAST.CDS.2107_mRNA and bin40.fa_assembly.RAST.CDS.2107) | -
Gly-Try aminopeptidase | H2O + Gly-Tyr ⇌ Glycine + L-Tyrosine | cytosol | 3.4.11.2 | (bin40.fa_assembly.RAST.CDS.247_mRNA and bin40.fa_assembly.RAST.CDS.247) or (bin40.fa_assembly.RAST.CDS.353 and bin40.fa_assembly.RAST.CDS.353_mRNA and bin40.fa_assembly.RAST.CDS.2107_mRNA and bin40.fa_assembly.RAST.CDS.2107) | -
aminopeptidase | H2O + Gly-Gln ⇌ Glycine + L-Glutamine | cytosol | 3.4.13.18 | (bin40.fa_assembly.RAST.CDS.247_mRNA and bin40.fa_assembly.RAST.CDS.247) or (bin40.fa_assembly.RAST.CDS.353 and bin40.fa_assembly.RAST.CDS.353_mRNA and bin40.fa_assembly.RAST.CDS.2107_mRNA and bin40.fa_assembly.RAST.CDS.2107) | -
Gly-Cys aminopeptidase | H2O + Gly-Cys ⇌ Glycine + L-Cysteine | cytosol | 3.4.11.2 | (bin40.fa_assembly.RAST.CDS.247_mRNA and bin40.fa_assembly.RAST.CDS.247) or (bin40.fa_assembly.RAST.CDS.353 and bin40.fa_assembly.RAST.CDS.353_mRNA and bin40.fa_assembly.RAST.CDS.2107_mRNA and bin40.fa_assembly.RAST.CDS.2107) | -
Protein synthesis (B. subtilis) | 0.493258 L-Glutamate + 27.0994 H2O + 34.842 ATP + 0.773571 Glycine + 0.505647 L-Alanine + 0.611733 L-Lysine + 0.280313 L-Aspartate + 0.365491 L-Arginine + 0.493258 L-Glutamine + 0.409629 L-Serine + 0.214494 L-Methionine + 0.102988 L-Tryptophan + 0.332968 L-Phenylalanine + 0.209848 L-Tyrosine + 0.107634 L-Cysteine + 0.656645 L-Leucine + 0.154869 L-Histidine + 0.304318 L-Proline + 0.280313 L-Asparagine + 0.581533 L-Valine + 0.353101 L-Threonine + 0.511068 L-Isoleucine → Protein + 34.842 ADP + 34.842 Phosphate + 34.842 H+ | cytosol | - | bin40.fa_assembly.RAST.CDS.886_mRNA and bin40.fa_assembly.RAST.CDS.3171 and bin40.fa_assembly.RAST.CDS.886 and bin40.fa_assembly.RAST.CDS.3158_mRNA and bin40.fa_assembly.RAST.CDS.2287 and bin40.fa_assembly.RAST.CDS.1672_mRNA and bin40.fa_assembly.RAST.CDS.2290_mRNA and bin40.fa_assembly.RAST.CDS.2291 and bin40.fa_assembly.RAST.CDS.1239_mRNA and bin40.fa_assembly.RAST.CDS.1672 and bin40.fa_assembly.RAST.CDS.693_mRNA and bin40.fa_assembly.RAST.CDS.803 and bin40.fa_assembly.RAST.CDS.1107 and bin40.fa_assembly.RAST.CDS.2309_mRNA and bin40.fa_assembly.RAST.CDS.242_mRNA and bin40.fa_assembly.RAST.CDS.2285_mRNA and bin40.fa_assembly.RAST.CDS.2257 and bin40.fa_assembly.RAST.CDS.1647_mRNA and bin40.fa_assembly.RAST.CDS.254_mRNA and bin40.fa_assembly.RAST.CDS.2091_mRNA and bin40.fa_assembly.RAST.CDS.243_mRNA and bin40.fa_assembly.RAST.CDS.3188 and bin40.fa_assembly.RAST.CDS.1673 and bin40.fa_assembly.RAST.CDS.244_mRNA and bin40.fa_assembly.RAST.CDS.694_mRNA and bin40.fa_assembly.RAST.CDS.887 and bin40.fa_assembly.RAST.CDS.3227 and bin40.fa_assembly.RAST.CDS.239 and bin40.fa_assembly.RAST.CDS.218_mRNA and bin40.fa_assembly.RAST.CDS.2005_mRNA and bin40.fa_assembly.RAST.CDS.1615 and bin40.fa_assembly.RAST.CDS.2309 and bin40.fa_assembly.RAST.CDS.90_mRNA and bin40.fa_assembly.RAST.CDS.727 and bin40.fa_assembly.RAST.CDS.696 and bin40.fa_assembly.RAST.CDS.2286_mRNA and bin40.fa_assembly.RAST.CDS.726 and bin40.fa_assembly.RAST.CDS.2091 and bin40.fa_assembly.RAST.CDS.2878 and bin40.fa_assembly.RAST.CDS.1858 and bin40.fa_assembly.RAST.CDS.2292 and bin40.fa_assembly.RAST.CDS.2358_mRNA and bin40.fa_assembly.RAST.CDS.2283 and bin40.fa_assembly.RAST.CDS.229_mRNA and bin40.fa_assembly.RAST.CDS.240_mRNA and bin40.fa_assembly.RAST.CDS.242 and bin40.fa_assembly.RAST.CDS.3188_mRNA and bin40.fa_assembly.RAST.CDS.2290 and bin40.fa_assembly.RAST.CDS.2287_mRNA and bin40.fa_assembly.RAST.CDS.276 and bin40.fa_assembly.RAST.CDS.1107_mRNA and bin40.fa_assembly.RAST.CDS.2295 and bin40.fa_assembly.RAST.CDS.251_mRNA and bin40.fa_assembly.RAST.CDS.1053 and bin40.fa_assembly.RAST.CDS.2257_mRNA and bin40.fa_assembly.RAST.CDS.1053_mRNA and bin40.fa_assembly.RAST.CDS.2878_mRNA and bin40.fa_assembly.RAST.CDS.832 and bin40.fa_assembly.RAST.CDS.2293 and bin40.fa_assembly.RAST.CDS.250 and bin40.fa_assembly.RAST.CDS.2288_mRNA and bin40.fa_assembly.RAST.CDS.1504 and bin40.fa_assembly.RAST.CDS.831 and bin40.fa_assembly.RAST.CDS.2285 and bin40.fa_assembly.RAST.CDS.251 and bin40.fa_assembly.RAST.CDS.1054_mRNA and bin40.fa_assembly.RAST.CDS.2256 and bin40.fa_assembly.RAST.CDS.238 and bin40.fa_assembly.RAST.CDS.229 and bin40.fa_assembly.RAST.CDS.2292_mRNA and bin40.fa_assembly.RAST.CDS.204 and bin40.fa_assembly.RAST.CDS.2284 and bin40.fa_assembly.RAST.CDS.2286 and bin40.fa_assembly.RAST.CDS.250_mRNA and bin40.fa_assembly.RAST.CDS.952 and bin40.fa_assembly.RAST.CDS.2291_mRNA and bin40.fa_assembly.RAST.CDS.1504_mRNA and bin40.fa_assembly.RAST.CDS.3185_mRNA and bin40.fa_assembly.RAST.CDS.976 and bin40.fa_assembly.RAST.CDS.694 and bin40.fa_assembly.RAST.CDS.3158 and bin40.fa_assembly.RAST.CDS.215 and bin40.fa_assembly.RAST.CDS.2358 and bin40.fa_assembly.RAST.CDS.240 and bin40.fa_assembly.RAST.CDS.1495_mRNA and bin40.fa_assembly.RAST.CDS.1108 and bin40.fa_assembly.RAST.CDS.3171_mRNA and bin40.fa_assembly.RAST.CDS.2283_mRNA and bin40.fa_assembly.RAST.CDS.976_mRNA and bin40.fa_assembly.RAST.CDS.693 and bin40.fa_assembly.RAST.CDS.690 and bin40.fa_assembly.RAST.CDS.218 and bin40.fa_assembly.RAST.CDS.1108_mRNA and bin40.fa_assembly.RAST.CDS.2295_mRNA and bin40.fa_assembly.RAST.CDS.204_mRNA and bin40.fa_assembly.RAST.CDS.276_mRNA and bin40.fa_assembly.RAST.CDS.830 and bin40.fa_assembly.RAST.CDS.3022_mRNA and bin40.fa_assembly.RAST.CDS.90 and bin40.fa_assembly.RAST.CDS.249 and bin40.fa_assembly.RAST.CDS.3185 and bin40.fa_assembly.RAST.CDS.2293_mRNA and bin40.fa_assembly.RAST.CDS.252 and bin40.fa_assembly.RAST.CDS.2256_mRNA and bin40.fa_assembly.RAST.CDS.2294 and bin40.fa_assembly.RAST.CDS.952_mRNA and bin40.fa_assembly.RAST.CDS.1673_mRNA and bin40.fa_assembly.RAST.CDS.1239 and bin40.fa_assembly.RAST.CDS.238_mRNA and bin40.fa_assembly.RAST.CDS.241 and bin40.fa_assembly.RAST.CDS.2294_mRNA and bin40.fa_assembly.RAST.CDS.244 and bin40.fa_assembly.RAST.CDS.887_mRNA and bin40.fa_assembly.RAST.CDS.1647 and bin40.fa_assembly.RAST.CDS.1495 and bin40.fa_assembly.RAST.CDS.1054 and bin40.fa_assembly.RAST.CDS.3090_mRNA and bin40.fa_assembly.RAST.CDS.1858_mRNA and bin40.fa_assembly.RAST.CDS.241_mRNA and bin40.fa_assembly.RAST.CDS.254 and bin40.fa_assembly.RAST.CDS.2284_mRNA and bin40.fa_assembly.RAST.CDS.3022 and bin40.fa_assembly.RAST.CDS.3090 and bin40.fa_assembly.RAST.CDS.1615_mRNA and bin40.fa_assembly.RAST.CDS.2005 and bin40.fa_assembly.RAST.CDS.2288 and bin40.fa_assembly.RAST.CDS.243 and bin40.fa_assembly.RAST.CDS.728 and bin40.fa_assembly.RAST.CDS.696_mRNA | -
Gly-Leu aminopeptidase | H2O + Gly-Leu ⇌ Glycine + L-Leucine | cytosol | 3.4.11.2 | (bin40.fa_assembly.RAST.CDS.247_mRNA and bin40.fa_assembly.RAST.CDS.247) or (bin40.fa_assembly.RAST.CDS.353 and bin40.fa_assembly.RAST.CDS.353_mRNA and bin40.fa_assembly.RAST.CDS.2107_mRNA and bin40.fa_assembly.RAST.CDS.2107) | -
aminopeptidase | H2O + Gly-Met ⇌ Glycine + L-Methionine | cytosol | 3.4.13.18 | (bin40.fa_assembly.RAST.CDS.247_mRNA and bin40.fa_assembly.RAST.CDS.247) or (bin40.fa_assembly.RAST.CDS.353 and bin40.fa_assembly.RAST.CDS.353_mRNA and bin40.fa_assembly.RAST.CDS.2107_mRNA and bin40.fa_assembly.RAST.CDS.2107) | -
methionyl aminopeptidase | H2O + gly-asn-L ⇌ Glycine + L-Asparagine | cytosol | - | (bin40.fa_assembly.RAST.CDS.247_mRNA and bin40.fa_assembly.RAST.CDS.247) or (bin40.fa_assembly.RAST.CDS.353 and bin40.fa_assembly.RAST.CDS.353_mRNA and bin40.fa_assembly.RAST.CDS.2107_mRNA and bin40.fa_assembly.RAST.CDS.2107) | -
methionyl aminopeptidase | H2O + H+ + met-L-ala-L ⇌ L-Alanine + L-Methionine | cytosol | - | (bin40.fa_assembly.RAST.CDS.247_mRNA and bin40.fa_assembly.RAST.CDS.247) or (bin40.fa_assembly.RAST.CDS.353 and bin40.fa_assembly.RAST.CDS.353_mRNA and bin40.fa_assembly.RAST.CDS.2107_mRNA and bin40.fa_assembly.RAST.CDS.2107) | -
methionyl aminopeptidase | H2O + ala-L-Thr-L ⇌ L-Alanine + L-Threonine | cytosol | - | (bin40.fa_assembly.RAST.CDS.247_mRNA and bin40.fa_assembly.RAST.CDS.247) or (bin40.fa_assembly.RAST.CDS.353 and bin40.fa_assembly.RAST.CDS.353_mRNA and bin40.fa_assembly.RAST.CDS.2107_mRNA and bin40.fa_assembly.RAST.CDS.2107) | -
aminopeptidase | H2O + Ala-Gln ⇌ L-Alanine + L-Glutamine | cytosol | 3.4.13.18 | bin40.fa_assembly.RAST.CDS.353 and bin40.fa_assembly.RAST.CDS.353_mRNA and bin40.fa_assembly.RAST.CDS.2107_mRNA and bin40.fa_assembly.RAST.CDS.2107 | -
methionyl aminopeptidase | H2O + ala-L-glu-L ⇌ L-Glutamate + L-Alanine | cytosol | - | (bin40.fa_assembly.RAST.CDS.247_mRNA and bin40.fa_assembly.RAST.CDS.247) or (bin40.fa_assembly.RAST.CDS.353 and bin40.fa_assembly.RAST.CDS.353_mRNA and bin40.fa_assembly.RAST.CDS.2107_mRNA and bin40.fa_assembly.RAST.CDS.2107) | -
10-Formyltetrahydrofolate:L-glutamate ligase (ADP-forming) | ATP + L-Glutamate + 10-Formyltetrahydrofolate → ADP + Phosphate + H+ + 10-Formyl-THF-L-glutamate | cytosol | 6.3.2.12, 6.3.2.17 | bin40.fa_assembly.RAST.CDS.1282 | -
aminopeptidase | H2O + ala-L-asp-L ⇌ L-Alanine + L-Aspartate | cytosol | 3.4.13.18 | (bin40.fa_assembly.RAST.CDS.247_mRNA and bin40.fa_assembly.RAST.CDS.247) or (bin40.fa_assembly.RAST.CDS.353 and bin40.fa_assembly.RAST.CDS.353_mRNA and bin40.fa_assembly.RAST.CDS.2107_mRNA and bin40.fa_assembly.RAST.CDS.2107) | -
aminopeptidase | H2O + Ala-His ⇌ L-Alanine + L-Histidine | cytosol | 3.4.13.18 | (bin40.fa_assembly.RAST.CDS.247_mRNA and bin40.fa_assembly.RAST.CDS.247) or (bin40.fa_assembly.RAST.CDS.353 and bin40.fa_assembly.RAST.CDS.353_mRNA and bin40.fa_assembly.RAST.CDS.2107_mRNA and bin40.fa_assembly.RAST.CDS.2107) | -
5-methyl-3-hydroxy-hexanoyl-ACP hydro-lyase | 5-methyl-3-hydroxy-hexanoyl-ACP ⇌ H2O + 5-methyl-trans-hex-2-enoyl-ACP | cytosol | 4.2.1.0 | bin40.fa_assembly.RAST.CDS.2451_mRNA and bin40.fa_assembly.RAST.CDS.2451 | -
7-methyl-3-hydroxy-octanoyl-ACP hydro-lyase | 7-methyl-3-hydroxy-octanoyl-ACP ⇌ H2O + 7-methyl-trans-oct-2-enoyl-ACP | cytosol | 4.2.1.0 | bin40.fa_assembly.RAST.CDS.2451_mRNA and bin40.fa_assembly.RAST.CDS.2451 | -
NAD kinase (dTTP) | NAD + TTP → NADP + H+ + dTDP | cytosol | 2.7.1.23 | bin40.fa_assembly.RAST.CDS.2997_mRNA and bin40.fa_assembly.RAST.CDS.2997 | -
palmitoyl-lipoteichoic acid synthesis (n=24), linked, N-acetylglucosamine substituted | 24 UDP-N-acetylglucosamine + Palmitoyllipoteichoic acid (n=24), linked, unsubstituted ⇌ 24 UDP + Palmitoyllipoteichoic acid (n=24), linked, N-acetyl-D-glucosamine | cytosol | 2.7.8.- | bin40.fa_assembly.RAST.CDS.120 and bin40.fa_assembly.RAST.CDS.120_mRNA | -
methionyl aminopeptidase | H2O + gly-pro-L → Glycine + L-Proline | cytosol | - | (bin40.fa_assembly.RAST.CDS.247_mRNA and bin40.fa_assembly.RAST.CDS.247) or (bin40.fa_assembly.RAST.CDS.353 and bin40.fa_assembly.RAST.CDS.353_mRNA and bin40.fa_assembly.RAST.CDS.2107_mRNA and bin40.fa_assembly.RAST.CDS.2107) | -
(S)-2-methylbutanoyl-CoA:oxygen 2,3-oxidoreductase | O2 + 2 2-Methylbutyryl-CoA → 2 H2O + 2 Tiglyl-CoA | cytosol | 1.3.99.2 | bin40.fa_assembly.RAST.CDS.2308 and bin40.fa_assembly.RAST.CDS.2308_mRNA | -
FACOAL150(anteiso) | ATP + CoA + fa4 → PPi + AMP + fa4coa | cytosol | 6.2.1.3 | bin40.fa_assembly.RAST.CDS.1374 and bin40.fa_assembly.RAST.CDS.3087 and bin40.fa_assembly.RAST.CDS.3087_mRNA and bin40.fa_assembly.RAST.CDS.3117_mRNA and bin40.fa_assembly.RAST.CDS.2457 and bin40.fa_assembly.RAST.CDS.3117 and bin40.fa_assembly.RAST.CDS.1374_mRNA and bin40.fa_assembly.RAST.CDS.2457_mRNA | -
isotetradecanoyl-phosphatidate cytidylyltransferase | CTP + 1,2-diisotetradecanoyl-sn-glycerol 3-phosphate → PPi + H+ + CDP-1,2-diisotetradecanoylglycerol | cytosol | 2.7.7.41 | bin40.fa_assembly.RAST.CDS.2329_mRNA and bin40.fa_assembly.RAST.CDS.2329 | -
isotetradecanoyl-CDPdiacylglycerol-serine O-phosphatidyltransferase | L-Serine + CDP-1,2-diisotetradecanoylglycerol → CMP + 2 H+ + Diisotetradecanoylphosphatidylserine | cytosol | 2.7.8.8 | bin40.fa_assembly.RAST.CDS.2757 | -
isotetradecanoyl-phosphatidylserine decarboxylase | 2 H+ + Diisotetradecanoylphosphatidylserine → CO2 + Diisotetradecanoylphosphatidylethanolamine | cytosol | 4.1.1.65 | bin40.fa_assembly.RAST.CDS.2756 and bin40.fa_assembly.RAST.CDS.2756_mRNA | -
isotetradecanoyl-CDPdiacylglycerol:sn-glycerol-3-phosphate 3-phosphatidyltransferase | Glycerol-3-phosphate + CDP-1,2-diisotetradecanoylglycerol ⇌ CMP + Diisotetradecanoylphosphatidylglycerophosphate | cytosol | 2.7.8.5 | bin40.fa_assembly.RAST.CDS.2139 and bin40.fa_assembly.RAST.CDS.2139_mRNA | -
anteisopentadecanoyl-lipoteichoic acid synthesis (n=24), linked, N-acetylglucosamine substituted | 24 UDP-N-acetylglucosamine + Anteisopentadecanoyllipoteichoic acid (n=24), linked, unsubstituted ⇌ 24 UDP + Anteisopentadecanoyllipoteichoic acid (n=24), linked, N-acetyl-D-glucosamine | cytosol | 2.7.8.- | bin40.fa_assembly.RAST.CDS.120 and bin40.fa_assembly.RAST.CDS.120_mRNA | -
Acetyl-CoA:carbon-dioxide ligase (ADP-forming) | Acetyl-CoA + Carboxybiotin-carboxyl-carrier protein → Malonyl-CoA + Holo-[carboxylase] | cytosol | 6.4.1.2 | bin40.fa_assembly.RAST.CDS.1373 and bin40.fa_assembly.RAST.CDS.1281 and bin40.fa_assembly.RAST.CDS.1281_mRNA and bin40.fa_assembly.RAST.CDS.1373_mRNA and bin40.fa_assembly.RAST.CDS.2234_mRNA and bin40.fa_assembly.RAST.CDS.2234 | -